Tropane, piperidine and pyridine alkaloid biosynthesis in Lactobacillus fermentum (strain NBRC 3956 / LMG 18251)
Subsystem of Path2Models BMID000000140872, a genome-scale metabolic model of Lactobacillus fermentum (strain NBRC 3956 / LMG 18251). It holds 2 reactions and 4 genes.
The model assigns no subsystems; reactions are grouped by the KEGG pathway of their KEGG reaction, so a group may be only a fragment of its pathway. Arrows are two-way because the pipeline did not curate directions.

- 2-oxoglutarate + L-phenylalanine <=> keto-phenylpyruvate + L-glutamate in the intracellular. L-Phenylalanine:2-oxoglutarate aminotransferase (EC 2.6.1.1, 2.6.1.24, 2.6.1.42, 2.6.1.5, 2.6.1.57, 2.6.1.58, 2.6.1.60, 2.6.1.7, 2.6.1.9), encoded by LAF_0764 or MetaCyc_GJ2S_1097_MONOMER or MetaCyc_GJ2S_1149_MONOMER or MetaCyc_GJ2S_32_MONOMER. KEGG R00694.
- pyruvate + L-phenylalanine <=> keto-phenylpyruvate + L-alanine zwitterion in the intracellular. L-phenylalanine:pyruvate aminotransferase (EC 2.6.1.58), encoded by LAF_0764. KEGG R00692.